AGORA2 Moraxella catarrhalis RH4: Cholesterol metabolism
Organism: Moraxella catarrhalis RH4
3 reactions and 2 genes.
Reactions are grouped by the subsystem they have in other AGORA2 strains.

reaction | equation | compartment | EC | gene rule | PMID
DMATT: Dimethylallyltranstransferase | Dimethylallyl diphosphate + Isopentenyl diphosphate → Geranyl diphosphate + Diphosphate | cytoplasm | 2.5.1.1 | g.3162.peg.267 and unknown genes | -
GRTT: Geranyltranstransferase | Geranyl diphosphate + Isopentenyl diphosphate → Farnesyl diphosphate + Diphosphate | cytoplasm | 2.5.1.10 | (g.3162.peg.267 and unknown genes or g.3162.peg.267 | -
FT: Farnesyltranstransferase (Trans, Trans, Cis-Geranylgeranyl Diphosphate-Generating) | Farnesyl diphosphate + Isopentenyl diphosphate → Diphosphate + trans,trans,cis-Geranylgeranyl diphosphate | cytoplasm | 2.5.1.- | g.3162.peg.1183 | -